A KEGG organism pathway
Organism: Brachyspira pilosicoli B2904 (Prokaryotes > Bacteria > Spirochaetota > Brachyspira)
The steps and any description are KEGG's general ones. This genome's genes are matched to them by orthology.

[Interactions and regulation (reference wiring, genes placed by orthology)]
B2904_orf2576 [blaOXA-63] inhibits beta-Lactam antibiotics.
beta-Lactam antibiotics inhibits B2904_orf1674 [mrcA], pbp0, B2904_orf1691 [ftsI] and the complex of B2904_orf42 [acrB] + mtrC + tolC/B2904_orf196 [tolC]/B2904_orf44 [tolC].
beta-Lactam antibiotics indirectly activates oppA group (oppA, appF, B2904_orf1299 [oppA], B2904_orf1498 [oppA], B2904_orf189 [oppA], B2904_orf2202 [oppA], B2904_orf2280 [oppA], B2904_orf2350 [oppA], B2904_orf2623 [oppA], B2904_orf494 [oppA], B2904_orf896 [oppA], B2904_orf898 [oppA], B2904_orf1053 [oppB], B2904_orf1054 [oppC]).
oppA group indirectly activates bglX.
B2904_orf2081 [bla2] inhibits beta-Lactam antibiotics.

[Genes]
bglX (B2904_orf738): putative anhydromuramoyl-peptide exo-beta-N-acetylglucosaminidase [K01207; EC 3.2.1.52]
B2904_orf1299: extracellular solute-binding protein, family 5 [K15580]
B2904_orf1498: family 5 extracellular solute-binding protein [K15580]
B2904_orf189: oligopeptide ABC transporter periplasmic oligopeptide-binding protein [K15580]
oppA (B2904_orf1939): family 5 extracellular solute-binding protein [K15580]
oppA (B2904_orf2185): family 5 extracellular solute-binding protein [K15580]
B2904_orf2202: family 5 extracellular solute-binding protein [K15580]
B2904_orf2280: family 5 extracellular solute-binding protein [K15580]
B2904_orf2350: family 5 extracellular solute-binding protein [K15580]
B2904_orf2623: oligopeptide ABC transporter periplasmic oligopeptide-binding protein [K15580]
B2904_orf494: family 5 extracellular solute-binding protein [K15580]
oppA (B2904_orf661): family 5 extracellular solute-binding protein [K15580]
oppA (B2904_orf764): oligopeptide ABC transporter periplasmic oligopeptide-binding protein [K15580]
B2904_orf896: family 5 extracellular solute-binding protein [K15580]
B2904_orf898: oligopeptide ABC transporter periplasmic oligopeptide-binding protein [K15580]
B2904_orf1053: binding-protein-dependent transport systems inner membrane component [K15581]
B2904_orf1054: binding-protein-dependent transport system, membrane component [K15582]
appF (B2904_orf1055): oligopeptide/dipeptide ABC transporter, ATPase [K15583]
appF (B2904_orf1056): oligopeptide/dipeptide ABC transporter, ATPase [K10823]
mtrC (B2904_orf43): membrane fusion protein [K03585]
B2904_orf42: putative acriflavin resistance protein [K18138]
B2904_orf196: putative multidrug efflux outer membrane protein [K12340]
B2904_orf44: outer membrane protein TolC [K12340]
tolC (B2904_orf634): outer membrane efflux protein [K12340]
B2904_orf1674: putative penicillin-binding protein 1A [K05366; EC 2.4.99.28, 3.4.16.4]
pbp0 (B2904_orf2272): peptidoglycan synthesis penicillin-binding protein 0 [K05515; EC 3.4.16.4]
B2904_orf1691: putative penicillin-binding protein 1 [K03587; EC 3.4.16.4]
B2904_orf2081: metallo-beta-lactamase [K17837; EC 3.5.2.6]
B2904_orf2576: class D beta-lactamase [K19212; EC 3.5.2.6]

Name of this pathway: beta-Lactam resistance - Brachyspira pilosicoli B2904
KEGG pathway bpj01501
Class: Human Diseases > Drug resistance: antimicrobial
